AGORA2 Staphylococcus aureus M0066: Starch and sucrose metabolism
Organism: Staphylococcus aureus M0066
5 reactions and 3 genes.

1. beta-fructofuranosidase, EC 3.2.1.26
   H2O + Sucrose 6-phosphate → D-Fructose + D-Glucose 6-phosphate  (cytosol)

2. Alpha-Glucosidase, EC 3.2.1.20
   H2O + Maltose → 2 D-glucose  (cytosol)
   Genes: SWM_RS14625

3. maltose-6-phosphate hydrolase, EC 3.2.1.122
   H2O + Maltose 6-phosphate → D-Glucose 6-phosphate + D-glucose  (cytosol)

4. maltose O-acetyltransferase, EC 2.3.1.79
   Acetyl-CoA + Maltose ⇌ Acetyl-maltose + CoA  (cytosol)
   Genes: SWM_RS06025

5. trehalose-6-phosphate hydrolase, EC 3.2.1.93
   H2O + alpha,alpha-Trehalose 6-phosphate → D-Glucose 6-phosphate + D-glucose  (cytosol)
   Genes: SWM_RS08945